AGORA2 Escherichia coli DEC3D: Fatty acid biosynthesis
Organism: Escherichia coli DEC3D
3 reactions and 2 genes.

- 3-Hydroxy-OPC4-CoA + Nicotinamide adenine dinucleotide <=> 3-Oxo-OPC4-CoA + proton + Nicotinamide adenine dinucleotide - reduced in the cytosol. 3-Hydroxy-OPC4-CoA :NAD+ Oxidoreductase, encoded by BC43_RS10520 or BC43_RS00485.
- 3-Hydroxy-OPC6-CoA + Nicotinamide adenine dinucleotide <=> 3-Oxo-OPC6-CoA + proton + Nicotinamide adenine dinucleotide - reduced in the cytosol. 3-Hydroxy-OPC6-CoA:NAD+ Oxidoreductase, encoded by BC43_RS00485 or BC43_RS10520.
- 3-Hydroxy-OPC8-CoA + Nicotinamide adenine dinucleotide <=> 3-Oxo-OPC8-CoA + proton + Nicotinamide adenine dinucleotide - reduced in the cytosol. 3-Hydroxy-OPC8-CoA:NAD+ Oxidoreductase, encoded by BC43_RS00485 or BC43_RS10520.

Genes: BC43_RS10520, BC43_RS00485